ViNE_precursor (diCenzo-GC/ViNE_Reconstruction): UDP-N-acetyl-D-glucosamine biosynthesis II
Organism: an organism or community that the file does not name
8 reactions and 8 genes.

1. glutamine—fructose-6-phosphate transaminase (isomerizing) (NoduleIId_L-GLN-FRUCT-6-P-AMINOTRANS-RXN_C)
   NoduleIId_FRUCTOSE-6P + NoduleIId_GLN => NoduleIId_GLT + NoduleIId_D-GLUCOSAMINE-6-P  (C)
   Genes: NoduleIId_MtrunA17Chr7g0249491

2. glucosamine-phosphate N-acetyltransferase (NoduleIId_GLUCOSAMINEPNACETYLTRANS-RXN_C)
   NoduleIId_D-GLUCOSAMINE-6-P + NoduleIId_ACETYL-COA => NoduleIId_PROTON + NoduleIId_CO-A + NoduleIId_N-ACETYL-D-GLUCOSAMINE-6-P  (C)
   Genes: NoduleIId_MtrunA17Chr7g0266301

3. glutamine—fructose-6-phosphate transaminase (isomerizing) (NoduleIIp_L-GLN-FRUCT-6-P-AMINOTRANS-RXN_C)
   NoduleIIp_FRUCTOSE-6P + NoduleIIp_GLN => NoduleIIp_GLT + NoduleIIp_D-GLUCOSAMINE-6-P  (C)
   Genes: NoduleIIp_MtrunA17Chr7g0249491

4. glucosamine-phosphate N-acetyltransferase (NoduleIIp_GLUCOSAMINEPNACETYLTRANS-RXN_C)
   NoduleIIp_D-GLUCOSAMINE-6-P + NoduleIIp_ACETYL-COA => NoduleIIp_PROTON + NoduleIIp_CO-A + NoduleIIp_N-ACETYL-D-GLUCOSAMINE-6-P  (C)
   Genes: NoduleIIp_MtrunA17Chr7g0266301

5. glutamine—fructose-6-phosphate transaminase (isomerizing) (NoduleIZ_L-GLN-FRUCT-6-P-AMINOTRANS-RXN_C)
   NoduleIZ_FRUCTOSE-6P + NoduleIZ_GLN => NoduleIZ_GLT + NoduleIZ_D-GLUCOSAMINE-6-P  (C)
   Genes: NoduleIZ_MtrunA17Chr7g0249491

6. glucosamine-phosphate N-acetyltransferase (NoduleIZ_GLUCOSAMINEPNACETYLTRANS-RXN_C)
   NoduleIZ_D-GLUCOSAMINE-6-P + NoduleIZ_ACETYL-COA => NoduleIZ_PROTON + NoduleIZ_CO-A + NoduleIZ_N-ACETYL-D-GLUCOSAMINE-6-P  (C)
   Genes: NoduleIZ_MtrunA17Chr7g0266301

7. glutamine—fructose-6-phosphate transaminase (isomerizing) (NoduleIII_L-GLN-FRUCT-6-P-AMINOTRANS-RXN_C)
   NoduleIII_FRUCTOSE-6P + NoduleIII_GLN => NoduleIII_GLT + NoduleIII_D-GLUCOSAMINE-6-P  (C)
   Genes: NoduleIII_MtrunA17Chr7g0249491

8. glucosamine-phosphate N-acetyltransferase (NoduleIII_GLUCOSAMINEPNACETYLTRANS-RXN_C)
   NoduleIII_D-GLUCOSAMINE-6-P + NoduleIII_ACETYL-COA => NoduleIII_PROTON + NoduleIII_CO-A + NoduleIII_N-ACETYL-D-GLUCOSAMINE-6-P  (C)
   Genes: NoduleIII_MtrunA17Chr7g0266301